One subsystem of Brevundimonas-naejangsanensis (paromita98/RECONSTRUCTION-OF-GENOME-SCALE-METABOLIC-MODEL), a genome-scale metabolic model of Brevundimonas naejangsanensis: 7 reactions and 4 genes.

reaction | equation | compartment | EC | gene rule | PMID
L-phenylalanine ammonia-lyase (trans-cinnamate-forming) | L-Phenylalanine -> NH3 + (E)-Cinnamate | cytosol | 4.3.1.23, 4.3.1.25 | NZ_CP032707_1_2440096_2438627 | -
4-hydroxybenzaldehyde:NAD+ oxidoreductase | H2O + NAD + p-Hydroxybenzaldehyde <-> 2 H+ + NADH + 4-Hydroxybenzoate | cytosol | 1.2.1.28 | NZ_CP032707_1_1326521_1327912 or NZ_CP032707_1_1634255_1632834 or NZ_CP032707_1_2027115_2025856 | -
Benzaldehyde:NAD+ oxidoreductase | H2O + NAD + Benzaldehyde <-> 2 H+ + NADH + Benzoate | cytosol | 1.2.1.29 | NZ_CP032707_1_1326521_1327912 or NZ_CP032707_1_1634255_1632834 or NZ_CP032707_1_2027115_2025856 | -
p-Methylbenzaldehyde:NADP+ oxidoreductase | H2O + NADP + p-Tolualdehyde <-> 2 H+ + NADPH + Toluate | cytosol | 1.2.1.28 | NZ_CP032707_1_1326521_1327912 | -
rxn03934 | H2O + NADP + o-Tolualdehyde <-> 2 H+ + NADPH + o-Toluate | cytosol | 1.2.1.28 | NZ_CP032707_1_1326521_1327912 | -
rxn03935 | H2O + NADP + m-Tolualdehyde <-> 2 H+ + NADPH + m-toluate | cytosol | 1.2.1.28 | NZ_CP032707_1_1326521_1327912 | -
3-hydroxybenzaldehyde:NAD+ oxidoreductase | H2O + NAD + 3-Hydroxybenzaldehyde <-> 2 H+ + NADH + 3-Hydroxybenzoate | cytosol | 1.2.1.28 | NZ_CP032707_1_1326521_1327912 or NZ_CP032707_1_1634255_1632834 or NZ_CP032707_1_2027115_2025856 | -

Genes: NZ_CP032707_1_2440096_2438627, NZ_CP032707_1_1326521_1327912, NZ_CP032707_1_1634255_1632834, NZ_CP032707_1_2027115_2025856

Subsystem: benzoate biosynthesis II (CoA-independent, non-beta-oxidative)